One subsystem of ModelinRefCondition_2dhp (SystemsBioinformatics/cbmpy), a genome-scale metabolic model of an organism or community that the file does not name: 44 reactions.
The model file names no subsystems; reactions are grouped by the subsystem or pathway that their identifiers have in BiGG, VMH, KEGG or MetaCyc, so a group may be only a fragment of its pathway.

1. calcium (Ca+2) transport via diffusion (extracellular to periplasm), EC 3.6.3.8
   Calcium [extracellular space] <=> Calcium [periplasm]

2. L-glutamate transport via diffusion (extracellular to periplasm)
   L-Glutamate [extracellular space] <=> L-Glutamate [periplasm]

3. Glycine transport via diffusion (extracellular to periplasm)
   Glycine [extracellular space] <=> Glycine [periplasm]

4. L-glutamine transport via diffusion (extracellular to periplasm)
   L-Glutamine [extracellular space] <=> L-Glutamine [periplasm]

5. iron (II) transport via diffusion (extracellular to periplasm)
   Fe2+ [extracellular space] <=> Fe2+ [periplasm]

6. molybdate transport via diffusion (extracellular to periplasm)
   Molybdate [extracellular space] <=> Molybdate [periplasm]

7. H2O transport via diffusion (extracellular to periplasm)
   H2O [extracellular space] <=> H2O [periplasm]

8. proton transport via diffusion (extracellular to periplasm)
   H+ [extracellular space] <=> H+ [periplasm]

9. Malate transport via diffusion (extracellular to periplasm)
   L-Malate [extracellular space] <=> L-Malate [periplasm]

10. pyruvate transport via diffusion (extracellular to periplasm)
   Pyruvate [extracellular space] <=> Pyruvate [periplasm]

11. alpha-ketoglutarate transport via diffusion (extracellular to periplasm)
   2-Oxoglutarate [extracellular space] <=> 2-Oxoglutarate [periplasm]

12. hydrogen transport
   H2 [extracellular space] <=> H2 [periplasm]

13. sucrose transport transport via diffusion (extracellular to periplasm)
   Sucrose [extracellular space] <=> Sucrose [periplasm]

14. glucose transport via diffusion (extracellular to periplasm)
   D-Glucose [extracellular space] <=> D-Glucose [periplasm]

15. L-leucine transport via diffusion (extracellular to periplasm)
   L-Leucine [extracellular space] <=> L-Leucine [periplasm]

16. copper (Cu+2) transport via diffusion (extracellular to periplasm)
   Cu2+ [extracellular space] <=> Cu2+ [periplasm]

17. L-alanine transport via diffusion (extracellular to periplasm)
   L-Alanine [extracellular space] <=> L-Alanine [periplasm]

18. ammonia transport via diffusion (extracellular to periplasm)
   Ammonium [extracellular space] <=> Ammonium [periplasm]

19. L-arginine transport via diffusion (extracellular to periplasm)
   L-Arginine [extracellular space] <=> L-Arginine [periplasm]

20. sulfate transport via diffusion (extracellular to periplasm)
   Sulfate [extracellular space] <=> Sulfate [periplasm]

21. spermidine transport via diffusion (extracellular to periplasm)
   Spermidine [extracellular space] <=> Spermidine [periplasm]

22. L-proline transport via diffusion (extracellular to periplasm)
   L-Proline [extracellular space] <=> L-Proline [periplasm]

23. putrescine transport via diffusion (extracellular to periplasm)
   Putrescine [extracellular space] <=> Putrescine [periplasm]

24. Ethanol transport via diffusion (extracellular to periplasm)
   Ethanol [extracellular space] <=> Ethanol [periplasm]

25. L-histidine transport via diffusion (extracellular to periplasm)
   L-Histidine [extracellular space] <=> L-Histidine [periplasm]

26. oxygen transport via diffusion (extracellular to periplasm)
   O2 [extracellular space] <=> O2 [periplasm]

27. iron (III) transport via diffusion (extracellular to periplasm)
   Fe3+ [extracellular space] <=> Fe3+ [periplasm]

28. acetate transport via diffusion (extracellular to periplasm)
   Acetate [extracellular space] <=> Acetate [periplasm]

29. Manganese (Mn+2) transport via diffusion (extracellular to periplasm)
   Mn2+ [extracellular space] <=> Mn2+ [periplasm]

30. sodium transport via diffusion (extracellular to periplasm)
   Sodium [extracellular space] <=> Sodium [periplasm]

31. L-lysine transport via diffusion (extracellular to periplasm)
   L-Lysine [extracellular space] <=> L-Lysine [periplasm]

32. Urea transport via diffusion (extracellular to periplasm)
   Urea [extracellular space] <=> Urea [periplasm]

33. nitrate transport via diffusion (extracellular to periplasm)
   Nitrate [extracellular space] <=> Nitrate [periplasm]

34. fumarate transport via diffusion (extracellular to periplasm)
   Fumarate [extracellular space] <=> Fumarate [periplasm]

35. D-fructose transport via diffusion (extracellular to periplasm)
   D-Fructose [extracellular space] <=> D-Fructose [periplasm]

36. cobalt (Co+2) transport via diffusion (extracellular to periplasm)
   Co2+ [extracellular space] <=> Co2+ [periplasm]

37. succinate transport via diffusion (extracellular to periplasm)
   Succinate [extracellular space] <=> Succinate [periplasm]

38. Cyanate transport via diffusion (extracellular to periplasm)
   Cyanate [extracellular space] <=> Cyanate [periplasm]

39. phosphate transport via diffusion (extracellular to periplasm)
   Phosphate [extracellular space] <=> Phosphate [periplasm]

40. citrate transport via diffusion (extracellular to periplasm)
   Citrate [extracellular space] <=> Citrate [periplasm]

41. L-serine transport via diffusion (extracellular to periplasm)
   L-Serine [extracellular space] <=> L-Serine [periplasm]

42. CO2 transport via diffusion (extracellular to periplasm)
   CO2 [extracellular space] <=> CO2 [periplasm]

43. zinc (Zn+2) transport via diffusion (extracellular to periplasm)
   Zinc [extracellular space] <=> Zinc [periplasm]

44. magnesium (Mg+2) transport via diffusion (extracellular to periplasm)
   magnesium [extracellular space] <=> magnesium [periplasm]

Subsystem: Transport, Outer Membrane Porin